Phenylobacterium-zucineum (paromita98/RECONSTRUCTION-OF-GENOME-SCALE-METABOLIC-MODEL): 4-amino-2-methyl-5-diphosphomethylpyrimidine biosynthesis
Organism: Phenylobacterium zucineum
3 reactions and 1 gene.

1. 4-amino-2-methyl-5-phosphomethylpyrimidine synthetase, EC 4.1.99.17
   H2O + NAD + AIR -> 4 H+ + NADH + 2 Formate + 4-Amino-5-phosphomethyl-2-methylpyrimidine  (cytosol)
   Genes: NC_011144_1_3325506_3323752

2. ATP:4-amino-2-methyl-5-phosphomethylpyrimidine phosphotransferase, EC 2.7.4.7
   H+ + ATP + 4-Amino-5-phosphomethyl-2-methylpyrimidine <-> ADP + 4-Amino-2-methyl-5-diphosphomethylpyrimidine  (cytosol)

3. thiC (gene name), EC 4.1.99.17
   S-Adenosyl-L-methionine + AIR -> 2 H+ + Formate + L-Methionine + 4-Amino-5-phosphomethyl-2-methylpyrimidine + 5'-Deoxyadenosine + CO  (cytosol)
   Genes: NC_011144_1_3325506_3323752